Phospholipid Biosynthesis CL(12:0/14:0/12:0/14:0) (SMP0561896)

Organism: Escherichia coli (strain MS 21-1)
Category: Metabolite Pathway / Metabolic
Propagated by homology from SMP0001783

Description:
Phospholipids are membrane components in E. coli. The major phospholipids of E. coli are phosphatidylethanolamine, phosphatidylglycerol, and cardiolipin. All phospholipids contain sn-glycerol-3-phosphate esterified with fatty acids at the sn-1 and sn-2 positions. The reaction starts from a glycerone phosphate (dihydroxyacetone phosphate) produced in glycolysis. The glycerone phosphate is transformed into an sn-glycerol 3-phosphate (glycerol 3 phosphate) by NADPH-driven glycerol-3-phosphate dehydrogenase. sn-Glycerol 3-phosphate is transformed to a 1-acyl-sn-glycerol 3-phosphate (lysophosphatidic acid). This can be achieved by an sn-glycerol-3-phosphate acyltransferase that interacts either with a long-chain acyl-CoA or with an acyl-[acp]. The 1-acyl-sn-glycerol 3-phosphate is transformed into a 1,2-diacyl-sn-glycerol 3-phosphate (phosphatidic acid) through a 1-acylglycerol-3-phosphate O-acyltransferase. This compound is then converted into a CPD-diacylglycerol through a CTP phosphatidate cytididyltransferase. CPD-diacylglycerol can be transformed either into an L-1-phosphatidylserine or an L-1-phosphatidylglycerol-phosphate through a phosphatidylserine synthase or a phosphatidylglycerophosphate synthase, respectively. The L-1-phosphatidylserine transforms into L-1-phosphatidylethanolamine through a phosphatidylserine decarboxylase. On the other hand, L-1-phosphatidylglycerol-phosphate gets transformed into an L-1-phosphatidyl-glycerol through a phosphatidylglycerophosphatase. These 2 products combine to produce a cardiolipin and an ethanolamine. The L-1 phosphatidyl-glycerol can also interact with cardiolipin synthase resulting in a glycerol and a cardiolipin.